BC07LN_41 (blhansen/GEM_method_review): Sphingolipid metabolism
Organism: an organism or community that the file does not name
11 reactions and 16 genes.
The model file names no subsystems; reactions are grouped by the subsystem or pathway that their identifiers have in BiGG, VMH, KEGG or MetaCyc, so a group may be only a fragment of its pathway.

- N-acyl-beta-D-galactosylsphingosine + water -> N-acylsphingosine + D-galactose in the lysosome. Galactocerebrosidase, encoded by HGNC:4115.
- N-acylsphingosine + water -> fatty acid anion + sphingosine(1+) in the lysosome. N-acylsphingosine amidohydrolase, encoded by HGNC:735.
- water + sphingomyelin d18:1(1+) -> choline phosphate(1-) + N-acylsphingosine + 2 proton in the Golgi apparatus. sphingomyelin phosphodiesterase 3, neutral membrane (neutral sphingomyelinase II), encoded by HGNC:14240 or HGNC:23764 or HGNC:32949.
- water + sphingomyelin d18:1(1+) -> choline phosphate(1-) + N-acylsphingosine + 2 proton in the lysosome. sphingomyelin phosphodiesterase 3, neutral membrane (neutral sphingomyelinase II), encoded by HGNC:11120 or HGNC:14240.
- ATP(4-) + sphingosine(1+) -> ADP(3-) + proton + sphingosine 1-phosphate(1-) in the cytoplasm. sphingosine kinase 2 (EC 2.7.1.91), encoded by HGNC:11240 or HGNC:18859.
- water + sphinganine 1-phosphate(1-) -> hydrogenphosphate + sphinganine(1+) in the cytoplasm. 3-sn-phosphatidate phosphohydrolase Sphingolipid metabolism EC:3.1.3.4, encoded by HGNC:17720 or HGNC:19953 or HGNC:9228 or HGNC:9229 or HGNC:9230.
- fatty acyl-CoA + sphinganine(1+) -> coenzyme A(4-) + dihydroceramide + 5 proton in the cytoplasm. dihydrosphingosine N-acyltransferase, no gene assigned.
- dihydroceramide + NADP(3-) -> N-acylsphingosine + proton + NADPH(4-) in the cytoplasm. dihydroceramide desaturase, encoded by HGNC:13709 or HGNC:13709 or HGNC:20113.
- N-acylsphingosine + proton + phosphatidylcholine -> diglyceride + sphingomyelin d18:1(1+) in the cytoplasm. Sphingomyelin synthase (homo sapiens), encoded by HGNC:29799.
- dihydroceramide + FAD -> N-acylsphingosine + FADH2(2-) in the cytoplasm. dihydroceramide desaturase, encoded by HGNC:13709 or HGNC:13709 or HGNC:20113.
- dihydroceramide + proton + NADH(2-) + dioxygen -> N-acylsphingosine + 2 water + NAD(1-) in the cytoplasm. RE2675, no gene assigned.